D-Glutamine and D-glutamate metabolism in Kribbella flavida (strain DSM 17836 / JCM 10339 / NBRC 14399)
Subsystem of Path2Models BMID000000140666, a genome-scale metabolic model of Kribbella flavida (strain DSM 17836 / JCM 10339 / NBRC 14399). It holds 6 reactions and 20 genes.
The model assigns no subsystems; reactions are grouped by the KEGG pathway of their KEGG reaction, so a group may be only a fragment of its pathway. Arrows are two-way because the pipeline did not curate directions.

1. UDP-N-acetylmuramoyl-L-alanine:D-glutamate ligase(ADP-forming) (MNXR5205_i), EC 6.3.2.9
   H(+) + ADP + phosphate + UDP-N-acetylmuramoyl-L-alanyl-D-glutamate(4-) <=> UDP-N-acetylmuramoyl-L-alaninate(3-) + ATP + D-glutamate  (intracellular)
   Genes: Kfla_2885 or MetaCyc_GI0F_2913_MONOMER

2. glutamate racemase (MNXR31606_i), EC 5.1.1.3
   L-glutamate <=> D-glutamate  (intracellular)
   Genes: Kfla_1843 or MetaCyc_GI0F_1860_MONOMER

3. UDP-N-acetylmuramate:L-alanine ligase (ADP-forming) (MNXR55986_i), EC 6.3.2.8
   H(+) + UDP-N-acetylmuramoyl-L-alaninate(3-) + ADP + phosphate <=> ATP + L-alanine zwitterion + UDP-N-acetyl-alpha-D-muramate  (intracellular)
   Genes: Kfla_2887 or MetaCyc_GI0F_2915_MONOMER

4. L-Glutamine amidohydrolase (MNXR32746_i), EC 1.4.1.13, 1.4.7.1, 3.5.1.2, 3.5.1.38, 4.3.3.6, 6.3.5.4, 6.3.5.5
   H2O + L-glutamine zwitterion <=> NH4(+) + L-glutamate  (intracellular)
   Genes: Kfla_1326 or Kfla_2621 or Kfla_2670 or MetaCyc_GI0F_115_MONOMER or MetaCyc_GI0F_1420_MONOMER or MetaCyc_GI0F_3337_MONOMER or MetaCyc_GI0F_4379_MONOMER or MetaCyc_GI0F_4828_MONOMER or MetaCyc_GI0F_3102_MONOMER or MetaCyc_GI0F_4380_MONOMER

5. L-glutamate:NAD+ oxidoreductase (deaminating) (MNXR32818_i), EC 1.4.1.2, 1.4.1.3, 1.4.1.4
   H2O + NAD(+) + L-glutamate <=> H(+) + NADH(2-) + NH4(+) + 2-oxoglutarate  (intracellular)
   Genes: Kfla_1682 or Kfla_3074 or Kfla_3075 or MetaCyc_GI0F_1698_MONOMER

6. L-Glutamate:NADP+ oxidoreductase (deaminating) (MNXR33333_i), EC 1.4.1.13, 1.4.1.2, 1.4.1.3, 1.4.1.4
   H2O + NADP(+) + L-glutamate <=> H(+) + NH4(+) + 2-oxoglutarate + NADPH  (intracellular)
   Genes: Kfla_1682 or Kfla_3074 or Kfla_3075 or MetaCyc_GI0F_3102_MONOMER

Genes: Kfla_1682, Kfla_3074, Kfla_3075, MetaCyc_GI0F_1698_MONOMER, Kfla_2887, MetaCyc_GI0F_2915_MONOMER, Kfla_2885, MetaCyc_GI0F_2913_MONOMER, Kfla_1843, MetaCyc_GI0F_1860_MONOMER, Kfla_1326, Kfla_2621, Kfla_2670, MetaCyc_GI0F_115_MONOMER, MetaCyc_GI0F_1420_MONOMER, MetaCyc_GI0F_3337_MONOMER, MetaCyc_GI0F_4379_MONOMER, MetaCyc_GI0F_4828_MONOMER, MetaCyc_GI0F_3102_MONOMER, MetaCyc_GI0F_4380_MONOMER